Reactions with no subsystem in Lactiplantibacillus plantarum (part 1 of 2)
Subsystem of Lactobacillus plantarum strain RI-208 (Tjmoutinho/Lactobacillus), a genome-scale metabolic model of Lactiplantibacillus plantarum. It holds 278 reactions and 245 genes.

reaction | equation | compartment | EC | gene rule | PMID
N-Acyl-L-aspartate amidohydrolase | H2O + N-Acyl-L-aspartate <-> L-Aspartate + Carboxylic acid | cytosol | 3.5.1.15 | 1590_._364_._peg_._1167 | -
aminopeptidase | H2O + gly-asp-L <-> Glycine + L-Aspartate | cytosol | 3.4.13.18 | 1590_._364_._peg_._203 or 1590_._364_._peg_._1494 | -
Gly-Phe aminopeptidase | H2O + Gly-Phe <-> Glycine + L-Phenylalanine | cytosol | 3.4.11.2 | 1590_._364_._peg_._203 or 1590_._364_._peg_._1494 | -
aminopeptidase | H2O + L-alanylglycine <-> Glycine + L-Alanine | cytosol | 3.4.13.18 | 1590_._364_._peg_._203 or 1590_._364_._peg_._1494 | -
Gly-Try aminopeptidase | H2O + Gly-Tyr <-> Glycine + L-Tyrosine | cytosol | 3.4.11.2 | 1590_._364_._peg_._203 or 1590_._364_._peg_._1494 | -
aminopeptidase | H2O + Gly-Gln <-> Glycine + L-Glutamine | cytosol | 3.4.13.18 | 1590_._364_._peg_._203 or 1590_._364_._peg_._1494 | -
Gly-Cys aminopeptidase | H2O + Gly-Cys <-> Glycine + L-Cysteine | cytosol | 3.4.11.2 | 1590_._364_._peg_._203 or 1590_._364_._peg_._1494 | -
methionyl aminopeptidase | H2O + gly-glu-L <-> L-Glutamate + Glycine | cytosol | - | 1590_._364_._peg_._203 or 1590_._364_._peg_._1494 | -
10-Formyltetrahydrofolate:L-glutamate ligase (ADP-forming) | ATP + L-Glutamate + 10-Formyltetrahydrofolate -> ADP + Phosphate + H+ + 10-Formyl-THF-L-glutamate | cytosol | 6.3.2.12, 6.3.2.17 | (1590_._364_._peg_._2372 or 1590_._364_._peg_._934) and (1590_._364_._peg_._2372 or 1590_._364_._peg_._934) | -
methionyl aminopeptidase | H2O + ala-L-glu-L <-> L-Glutamate + L-Alanine | cytosol | - | 1590_._364_._peg_._203 or 1590_._364_._peg_._1494 | -
4-Hydroxy-L-glutamate:2-oxoglutarate aminotransferase | 2-Oxoglutarate + 4-Hydroxy-L-glutamate <-> L-Glutamate + 4-Hydroxy-2-oxoglutarate | cytosol | 2.6.1.23 | 1590_._364_._peg_._1036 or 1590_._364_._peg_._1038 or 1590_._364_._peg_._1421 or 1590_._364_._peg_._2082 or 1590_._364_._peg_._291 or 1590_._364_._peg_._91 or 1590_._364_._peg_._92 | -
ATP:L-glutamate 1-phosphotransferase | ATP + L-Glutamate + H+ <-> ADP + L-Glutamyl 1-phosphate | cytosol | 2.7.2.13 | 1590_._364_._peg_._1236 | -
GramPositiveBiomass auto biomass | 41.2914 ATP + 0.00793966 NAD + 0.00793966 NADP + 0.00793966 CoA + 0.00793966 FAD + 0.00793966 Pyridoxal phosphate + 0.00793966 S-Adenosyl-L-methionine + 0.261005 L-Glutamate + 0.00793966 Heme + 0.00793966 Mn2+ + 0.409331 Glycine + 0.00793966 Zn2+ + 0.267561 L-Alanine + 0.0424026 GTP + 0.323695 L-Lysine + 0.148326 L-Aspartate + 0.00793966 GSH + 0.00793966 Sulfate + 0.193398 L-Arginine + 0.0261242 CTP + 0.261005 L-Glutamine + 0.216753 L-Serine + 0.00793966 TPP + 0.00793966 Cu2+ + 0.113498 L-Methionine + 0.0282247 UTP + 0.00793966 Ca2+ + 0.0544956 L-Tryptophan + 0.176189 L-Phenylalanine + 41.257 H+ + 0.11104 L-Tyrosine + 0.056954 L-Cysteine + 0.00793966 Tetrahydrofolate + 0.00793966 Cl- + 0.34746 L-Leucine + 0.0149263 dATP + 0.00793966 Putrescine + 0.0819482 L-Histidine + 0.161028 L-Proline + 0.148326 L-Asparagine + 0.00793966 Co2+ + 0.307716 L-Valine + 0.186842 L-Threonine + 0.00793966 Calomide + 0.00793966 10-Formyltetrahydrofolate + 0.00793966 K+ + 0.00793966 Riboflavin + 0.0119486 dGTP + 0.00793966 Mg + 0.00793966 Spermidine + 0.270429 L-Isoleucine + 0.00793966 5-Methyltetrahydrofolate + 0.0119486 dCTP + 0.0149263 TTP + 0.00793966 Siroheme + 0.00180606 Bactoprenyl diphosphate + 0.00793966 Fe2+ + 0.00793966 fe3 + 0.00180606 tcam + 0.00793966 ACP + 0.00793966 2-Demethylmenaquinone 8 + 0.00793966 Menaquinone 8 + 0.00858713 phosphatidylethanolamine dioctadecanoyl + 0.00858713 Phosphatidylglycerol dioctadecanoyl + 0.00793966 Ubiquinone-8 + 0.00180606 Peptidoglycan polymer (n subunits) + 0.00180606 glycerol teichoic acid (n=45), linked, unsubstituted + 0.00180606 glycerol teichoic acid (n=45), linked, D-ala substituted + 0.00180606 glycerol teichoic acid (n=45), linked, glucose substituted + 0.00858713 Diisoheptadecanoylphosphatidylethanolamine + 0.00858713 Dianteisoheptadecanoylphosphatidylethanolamine + 0.00858713 Diisoheptadecanoylphosphatidylglycerol + 0.00858713 Dianteisoheptadecanoylphosphatidylglycerol + 0.00180606 Stearoyllipoteichoic acid (n=24), linked, unsubstituted + 0.00180606 Isoheptadecanoyllipoteichoic acid (n=24), linked, unsubstituted + 0.00180606 Anteisoheptadecanoyllipoteichoic acid (n=24), linked, unsubstituted + 0.00180606 Stearoyllipoteichoic acid (n=24), linked, glucose substituted + 0.00180606 Isoheptadecanoyllipoteichoic acid (n=24), linked, glucose substituted + 0.00180606 Anteisoheptadecanoyllipoteichoic acid (n=24), linked, glucose substituted + 0.00180606 Stearoyllipoteichoic acid (n=24), linked, N-acetyl-D-glucosamine + 0.00180606 Isoheptadecanoyllipoteichoic acid (n=24), linked, N-acetyl-D-glucosamine + 0.00180606 Anteisoheptadecanoyllipoteichoic acid (n=24), linked, N-acetyl-D-glucosamine + 0.00180606 Stearoyllipoteichoic acid (n=24), linked, D-alanine substituted + 0.00180606 Isoheptadecanoyllipoteichoic acid (n=24), linked, D-alanine substituted + 0.00180606 Anteisoheptadecanoyllipoteichoic acid (n=24), linked, D-alanine substituted + 0.00858713 Stearoylcardiolipin (B. subtilis) + 0.00858713 Isoheptadecanoylcardiolipin (B. subtilis) + 0.00858713 Anteisoheptadecanoylcardiolipin (B. subtilis) + Protein biosynthesis + DNA replication + RNA transcription -> 45.354 H2O + 41.257 ADP + 41.2491 Phosphate + 0.184896 PPi + 0.00793966 Dimethylbenzimidazole + 0.00793966 Cobinamide + Biomass + 0.00793966 apo-ACP + 0.00722423 Peptidoglycan polymer (n-1 subunits) | cytosol | - | - | -
Teichoic acid (glucose substituted) export | Prenol-45n teichoic acid-glucose substituted + Peptidoglycan polymer (n-1 subunits) <-> H+ + Undecaprenylphosphate + glycerol teichoic acid (n=45), linked, glucose substituted | cytosol | 3.6.3.40 | 1590_._364_._peg_._2223 and 1590_._364_._peg_._2224 | -
Teichoic acid (unsubstituted) export | Prenol-45n teichoic acid + Peptidoglycan polymer (n-1 subunits) <-> H+ + Undecaprenylphosphate + glycerol teichoic acid (n=45), linked, unsubstituted | cytosol | 3.6.3.40 | 1590_._364_._peg_._2223 and 1590_._364_._peg_._2224 | -
Teichoic acid (D-alanine substituted) export | Prenol-45n teichoic acid-alanine substituted + Peptidoglycan polymer (n-1 subunits) <-> H+ + Undecaprenylphosphate + glycerol teichoic acid (n=45), linked, D-ala substituted | cytosol | 3.6.3.40 | 1590_._364_._peg_._2223 and 1590_._364_._peg_._2224 | -
Peptidoglycan subunit synthesis | Undecaprenyl-diphospho-N-acetylmuramoyl--N-acetylglucosamine-L-ala-D-glu-meso-2-6-diaminopimeloyl-D-ala-D-ala + Peptidoglycan polymer (n-1 subunits) <-> Bactoprenyl diphosphate + Peptidoglycan polymer (n subunits) | cytosol | - | 1590_._364_._peg_._1041 or 1590_._364_._peg_._1410 | -
methionyl aminopeptidase | H2O + ala-L-Thr-L <-> L-Alanine + L-Threonine | cytosol | - | 1590_._364_._peg_._203 or 1590_._364_._peg_._1494 | -
aminopeptidase | H2O + Ala-Gln <-> L-Alanine + L-Glutamine | cytosol | 3.4.13.18 | 1590_._364_._peg_._203 or 1590_._364_._peg_._1494 | -
aminopeptidase | H2O + ala-L-asp-L <-> L-Alanine + L-Aspartate | cytosol | 3.4.13.18 | 1590_._364_._peg_._203 or 1590_._364_._peg_._1494 | -
aminopeptidase | H2O + Ala-His <-> L-Alanine + L-Histidine | cytosol | 3.4.13.18 | 1590_._364_._peg_._203 or 1590_._364_._peg_._1494 | -
methionyl aminopeptidase | H2O + H+ + met-L-ala-L <-> L-Alanine + L-Methionine | cytosol | - | 1590_._364_._peg_._203 or 1590_._364_._peg_._1494 | -
aminopeptidase | H2O + Gly-Met <-> Glycine + L-Methionine | cytosol | 3.4.13.18 | 1590_._364_._peg_._203 or 1590_._364_._peg_._1494 | -
Gly-Leu aminopeptidase | H2O + Gly-Leu <-> Glycine + L-Leucine | cytosol | 3.4.11.2 | 1590_._364_._peg_._203 or 1590_._364_._peg_._1494 | -
Glycodeoxycholate amidohydrolase | H2O + Glycodeoxycholate <-> Glycine + Deoxycholate | cytosol | 3.5.1.24 | 1590_._364_._peg_._742 | -
methionyl aminopeptidase | H2O + gly-asn-L <-> Glycine + L-Asparagine | cytosol | - | 1590_._364_._peg_._203 or 1590_._364_._peg_._1494 | -
Taurodeoxycholate amidohydrolase | H2O + Taurodeoxycholate <-> Taurine + Deoxycholate | cytosol | 3.5.1.24 | 1590_._364_._peg_._742 | -
L-Histidinol:NAD+ oxidoreductase | H2O + 2 NAD + L-Histidinol <-> 2 NADH + 3 H+ + L-Histidine | cytosol | 1.1.1.23 | 1590_._364_._peg_._2775 | -
thiazole phosphate synthesis | ATP + L-Tyrosine + L-Cysteine + 1-deoxy-D-xylulose5-phosphate -> H2O + CO2 + PPi + AMP + L-Alanine + 2 H+ + 4-Methyl-5--2-phosphoethyl-thiazole + 4-Hydroxy-benzylalcohol | cytosol | - | 1590_._364_._peg_._2332 | -
O-Succinyl-L-homoserine succinate-lyase (adding cysteine) | Succinate + H+ + Cystathionine <-> L-Cysteine + O-Succinyl-L-homoserine | cytosol | 2.5.1.48 | 1590_._364_._peg_._130 | -
O-Acylcarnitine acylhydrolase | H2O + O-Acylcarnitine <-> Carboxylic acid + H+ + Carnitine | cytosol | 3.1.1.28 | 1590_._364_._peg_._2811 | -
rxn07056 | H2O + Amide <-> NH3 + Carboxylic acid | cytosol | 3.5.1.1, 3.5.1.12, 3.5.1.19 | 1590_._364_._peg_._22 or 1590_._364_._peg_._2784 or 1590_._364_._peg_._3061 | -
palmitoyl-lipoteichoic acid synthesis (n=24), linked, glucose substituted | 24 UDP-glucose + Palmitoyllipoteichoic acid (n=24), linked, unsubstituted <-> 24 UDP + Palmitoyllipoteichoic acid (n=24), linked, glucose substituted | cytosol | 2.4.1.52 | 1590_._364_._peg_._470 or 1590_._364_._peg_._471 or 1590_._364_._peg_._472 or 1590_._364_._peg_._473 or 1590_._364_._peg_._474 or 1590_._364_._peg_._481 | -
[Acyl-carrier-protein] acetyltransferase | CoA + Myristoyl-ACP <-> Myristoyl-CoA + ACP | cytosol | - | 1590_._364_._peg_._1944 | -
stearyl-ACP:[acyl-carrier-protein] transferase | CoA + H+ + Octodecanoyl-ACP <-> strcoa + ACP | cytosol | 2.3.1.3 | 1590_._364_._peg_._1944 | -
13-methyl-tetra-decanoyl-ACP:[acyl-carrier-protein] transferase | CoA + 2 H+ + 13-methyl-tetra-decanoyl-ACP <-> fa3coa + ACP | cytosol | 2.3.1.0 | 1590_._364_._peg_._1944 | -
2-methylbutanoyl-CoA:[acyl-carrier-protein] transferase | 2-Methylbutyryl-CoA + ACP <-> CoA + H+ + 2-methylbutyryl-ACP | cytosol | 2.3.1.0 | 1590_._364_._peg_._1944 | -
4-methyl-3-oxo-hexanoyl-ACP:malonyl-[acyl-carrier-protein] C-acyltransferase (decarboxylating) | Malonyl-acyl-carrierprotein- + 2-methylbutyryl-ACP -> CO2 + ACP + 4-methyl-3-oxo-hexanoyl-ACP | cytosol | 2.3.1.0 | (1590_._364_._peg_._1825 or 1590_._364_._peg_._1946) and 1590_._364_._peg_._1942 | -
2-methylpropionyl-CoA:[acyl-carrier-protein] transferase | Isobutyryl-CoA + ACP <-> CoA + H+ + isobutyryl-ACP | cytosol | 2.3.1.0 | 1590_._364_._peg_._1944 | -
2-methylpropionyl-ACP:malonyl-[acyl-carrier-protein] C-acyltransferase (decarboxylating) | Malonyl-acyl-carrierprotein- + isobutyryl-ACP -> CO2 + ACP + 4-methyl-3-oxo-pentanoyl-ACP | cytosol | 2.3.1.0 | (1590_._364_._peg_._1825 or 1590_._364_._peg_._1946) and 1590_._364_._peg_._1942 | -
14-methyl-hexa-decanoyl-ACP:[acyl-carrier-protein] transferase | CoA + 2 H+ + 14-methyl-hexa-decanoyl-ACP <-> fa12coa + ACP | cytosol | 2.3.1.0 | 1590_._364_._peg_._1944 | -
anteisoheptadecanoyl-1-acylglycerol-3-phosphate O-acyltransferase | fa12coa + 1-anteisoheptadecanoyl-sn-glycerol 3-phosphate -> CoA + H+ + 1,2-dianteisoheptadecanoyl-sn-glycerol 3-phosphate | cytosol | 2.3.1.51 | - | -
anteisoheptadecanoyl-phosphatidate cytidylyltransferase | CTP + 1,2-dianteisoheptadecanoyl-sn-glycerol 3-phosphate <-> PPi + H+ + CDP-1,2-dianteisoheptadecanoylglycerol | cytosol | 2.7.7.41 | 1590_._364_._peg_._697 | -
anteisoheptadecanoyl-CDPdiacylglycerol:sn-glycerol-3-phosphate 3-phosphatidyltransferase | Glycerol-3-phosphate + CDP-1,2-dianteisoheptadecanoylglycerol <-> CMP + Dianteisoheptadecanoylphosphatidylglycerophosphate | cytosol | 2.7.8.5 | 1590_._364_._peg_._2597 | -
anteisoheptadecanoyl-Phosphatidylglycerophosphate phosphohydrolase | H2O + Dianteisoheptadecanoylphosphatidylglycerophosphate -> Phosphate + H+ + Dianteisoheptadecanoylphosphatidylglycerol | cytosol | 3.1.3.27 | - | -
anteisoheptadecanoyl-cardiolipin synthase | 2 Dianteisoheptadecanoylphosphatidylglycerol -> Glycerol + Anteisoheptadecanoylcardiolipin (B. subtilis) | cytosol | - | - | -
Glycerophosphodiester phosphodiesterase (Glycerophosphoglycerol) | H2O + Glycerophosphoglycerol <-> H+ + Glycerol-3-phosphate + Glycerol | cytosol | 3.1.4.46 | 1590_._364_._peg_._1479 or 1590_._364_._peg_._2793 or 1590_._364_._peg_._455 | -
isopentadecanoyl-CDPdiacylglycerol:sn-glycerol-3-phosphate 3-phosphatidyltransferase | Glycerol-3-phosphate + CDP-1,2-diisopentadecanoylglycerol <-> CMP + Diisopentadecanoylphosphatidylglycerophosphate | cytosol | 2.7.8.5 | 1590_._364_._peg_._2597 | -
anteisopentadecanoyl-CDPdiacylglycerol:sn-glycerol-3-phosphate 3-phosphatidyltransferase | Glycerol-3-phosphate + CDP-1,2-dianteisopentadecanoylglycerol <-> CMP + Dianteisopentadecanoylphosphatidylglycerophosphate | cytosol | 2.7.8.5 | 1590_._364_._peg_._2597 | -
Phosphatidylglycerol synthase (n-C16:0) | Glycerol-3-phosphate + CDP-1,2-dihexadecanoylglycerol <-> CMP + Phosphatidylglycerophosphate dihexadecanoyl | cytosol | 2.7.8.5 | 1590_._364_._peg_._2597 | -
Phosphatidylglycerol synthase (n-C18:1) | Glycerol-3-phosphate + CDP-1,2-dioctadec-11-enoylglycerol <-> CMP + Phosphatidylglycerophosphate dioctadec-11-enoyl | cytosol | 2.7.8.5 | 1590_._364_._peg_._2597 | -
isohexadecanoyl-CDPdiacylglycerol:sn-glycerol-3-phosphate 3-phosphatidyltransferase | Glycerol-3-phosphate + CDP-1,2-diisohexadecanoylglycerol <-> CMP + Diisohexadecanoylphosphatidylglycerophosphate | cytosol | 2.7.8.5 | 1590_._364_._peg_._2597 | -
Phosphatidylglycerol synthase (n-C18:0) | Glycerol-3-phosphate + CDP-1,2-dioctadecanoylglycerol <-> CMP + Phosphatidylglycerophosphate dioctadecanoyl | cytosol | 2.7.8.5 | 1590_._364_._peg_._2597 | -
Phosphatidylglycerol synthase (n-C14:1) | Glycerol-3-phosphate + CDP-1,2-ditetradec-7-enoylglycerol <-> CMP + Phosphatidylglycerophosphate ditetradec-7-enoyl | cytosol | 2.7.8.5 | 1590_._364_._peg_._2597 | -
Phosphatidylglycerol synthase (n-C14:0) | Glycerol-3-phosphate + CDP-1,2-ditetradecanoylglycerol <-> CMP + Phosphatidylglycerophosphate ditetradecanoyl | cytosol | 2.7.8.5 | 1590_._364_._peg_._2597 | -
isoheptadecanoyl-CDPdiacylglycerol:sn-glycerol-3-phosphate 3-phosphatidyltransferase | Glycerol-3-phosphate + CDP-1,2-diisoheptadecanoylglycerol <-> CMP + Diisoheptadecanoylphosphatidylglycerophosphate | cytosol | 2.7.8.5 | 1590_._364_._peg_._2597 | -
isoheptadecanoyl-Phosphatidylglycerophosphate phosphohydrolase | H2O + Diisoheptadecanoylphosphatidylglycerophosphate -> Phosphate + H+ + Diisoheptadecanoylphosphatidylglycerol | cytosol | 3.1.3.27 | - | -
isoheptadecanoyl-cardiolipin synthase | 2 Diisoheptadecanoylphosphatidylglycerol -> Glycerol + Isoheptadecanoylcardiolipin (B. subtilis) | cytosol | - | - | -
isotetradecanoyl-CDPdiacylglycerol:sn-glycerol-3-phosphate 3-phosphatidyltransferase | Glycerol-3-phosphate + CDP-1,2-diisotetradecanoylglycerol <-> CMP + Diisotetradecanoylphosphatidylglycerophosphate | cytosol | 2.7.8.5 | 1590_._364_._peg_._2597 | -
Phosphatidylglycerol synthase (n-C12:0) | Glycerol-3-phosphate + CDP-1,2-didodecanoylglycerol <-> CMP + Phosphatidylglycerophosphate didodecanoyl | cytosol | 2.7.8.5 | 1590_._364_._peg_._2597 | -
Phosphatidylglycerol synthase (n-C16:1) | Glycerol-3-phosphate + CDP-1,2-dihexadec-9-enoylglycerol <-> CMP + Phosphatidylglycerophosphate dihexadec-9-enoyl | cytosol | 2.7.8.5 | 1590_._364_._peg_._2597 | -
Lysophospholipase L2 (2-acylglycerophosphotidate, n-C18:0) | 2 H+ + Glycerol-3-phosphate + ocdca -> H2O + 2-octadecanoyl-sn-glycerol 3-phosphate | cytosol | 3.1.1.5 | - | -
Phospholipase A1 (phosphatidate, n-C18:0) (periplasm) | H+ + ocdca + 2-octadecanoyl-sn-glycerol 3-phosphate -> H2O + 1,2-dioctadecanoyl-sn-glycerol 3-phosphate | cytosol | 3.1.1.32 | - | -
CDP-diacylglycerol synthetase (n-C18:0) | CTP + 1,2-dioctadecanoyl-sn-glycerol 3-phosphate <-> PPi + H+ + CDP-1,2-dioctadecanoylglycerol | cytosol | 2.7.7.41 | 1590_._364_._peg_._697 | -
diacylglycerol kinase (n-C18:0) | ADP + 1,2-dioctadecanoyl-sn-glycerol 3-phosphate -> ATP + 1,2-Diacyl-sn-glycerol dioctadecanoyl | cytosol | 2.7.1.107 | - | -
stearoyl-UDP-glucosyltransferase (monoglucosyl) | UDP-glucose + 1,2-Diacyl-sn-glycerol dioctadecanoyl -> UDP + Monoglucosyl-1,2 distearoylglycerol | cytosol | - | - | -
stearoyl-UDP-glucosyltransferase (diglucosyl) | UDP-glucose + Monoglucosyl-1,2 distearoylglycerol -> UDP + Diglucosyl-1,2 distearoylglycerol | cytosol | - | - | -
stearoyl-lipoteichoic acid synthesis (n=24), linked, unsubstituted | 24 CDPglycerol + Diglucosyl-1,2 distearoylglycerol -> 24 CMP + 24 H+ + Stearoyllipoteichoic acid (n=24), linked, unsubstituted | cytosol | 2.7.8.12 | - | -
stearoyl-lipoteichoic acid synthesis (n=24), linked, glucose substituted | 24 UDP-glucose + Stearoyllipoteichoic acid (n=24), linked, unsubstituted <-> 24 UDP + Stearoyllipoteichoic acid (n=24), linked, glucose substituted | cytosol | 2.4.1.52 | 1590_._364_._peg_._470 or 1590_._364_._peg_._471 or 1590_._364_._peg_._472 or 1590_._364_._peg_._473 or 1590_._364_._peg_._474 or 1590_._364_._peg_._481 | -
stearoyl-lipoteichoic acid synthesis (n=24), unlinked, D-alanine substituted | 24 ATP + 24 D-Alanine + Stearoyllipoteichoic acid (n=24), linked, unsubstituted -> 24 PPi + 24 AMP + 48 H+ + Stearoyllipoteichoic acid (n=24), linked, D-alanine substituted | cytosol | - | 1590_._364_._peg_._2798 or 1590_._364_._peg_._727 | -
stearoyl-lipoteichoic acid synthesis (n=24), linked, N-acetylglucosamine substituted | 24 UDP-N-acetylglucosamine + Stearoyllipoteichoic acid (n=24), linked, unsubstituted -> 24 UDP + Stearoyllipoteichoic acid (n=24), linked, N-acetyl-D-glucosamine | cytosol | 2.7.8.- | - | -
anteisoheptadecanoyl-glycerol-3-phosphate O-acyltransferase | Glycerol-3-phosphate + fa12coa -> CoA + 1-anteisoheptadecanoyl-sn-glycerol 3-phosphate | cytosol | 2.3.1.15 | - | -
isoheptadecanoyl-glycerol-3-phosphate O-acyltransferase | Glycerol-3-phosphate + fa11coa -> CoA + 1-isoheptadecanoyl-sn-glycerol 3-phosphate | cytosol | 2.3.1.15 | - | -
isoheptadecanoyl-1-acylglycerol-3-phosphate O-acyltransferase | fa11coa + 1-isoheptadecanoyl-sn-glycerol 3-phosphate -> CoA + H+ + 1,2-diisoheptadecanoyl-sn-glycerol 3-phosphate | cytosol | 2.3.1.51 | - | -
isoheptadecanoyl-phosphatidate cytidylyltransferase | CTP + 1,2-diisoheptadecanoyl-sn-glycerol 3-phosphate <-> PPi + H+ + CDP-1,2-diisoheptadecanoylglycerol | cytosol | 2.7.7.41 | 1590_._364_._peg_._697 | -
isoheptadecanoyl-CDPdiacylglycerol-serine O-phosphatidyltransferase | L-Serine + CDP-1,2-diisoheptadecanoylglycerol -> CMP + 2 H+ + Diisoheptadecanoylphosphatidylserine | cytosol | 2.7.8.8 | - | -
isoheptadecanoyl-phosphatidylserine decarboxylase | 2 H+ + Diisoheptadecanoylphosphatidylserine -> CO2 + Diisoheptadecanoylphosphatidylethanolamine | cytosol | 4.1.1.65 | - | -
isoheptadecanoyl-phosphatidic acid phosphatase | H2O + 1,2-diisoheptadecanoyl-sn-glycerol 3-phosphate -> Phosphate + H+ + 1,2-Diisoheptadecanoyl-sn-glycerol | cytosol | 3.1.3.4 | - | -
isoheptadecanoyl-UDP-glucosyltransferase (monoglucosyl) | UDP-glucose + 1,2-Diisoheptadecanoyl-sn-glycerol -> UDP + Monoglucosyl-1,2 diisoheptadecanoylglycerol | cytosol | - | - | -
isoheptadecanoyl-UDP-glucosyltransferase (diglucosyl) | UDP-glucose + Monoglucosyl-1,2 diisoheptadecanoylglycerol -> UDP + Diglucosyl-1,2 diisoheptadecanoylglycerol | cytosol | - | - | -
isoheptadecanoyl-lipoteichoic acid synthesis (n=24), linked, unsubstituted | 24 CDPglycerol + Diglucosyl-1,2 diisoheptadecanoylglycerol -> 24 CMP + 24 H+ + Isoheptadecanoyllipoteichoic acid (n=24), linked, unsubstituted | cytosol | 2.7.8.12 | - | -
isoheptadecanoyl-lipoteichoic acid synthesis (n=24), linked, glucose substituted | 24 UDP-glucose + Isoheptadecanoyllipoteichoic acid (n=24), linked, unsubstituted <-> 24 UDP + Isoheptadecanoyllipoteichoic acid (n=24), linked, glucose substituted | cytosol | 2.4.1.52 | 1590_._364_._peg_._470 or 1590_._364_._peg_._471 or 1590_._364_._peg_._472 or 1590_._364_._peg_._473 or 1590_._364_._peg_._474 or 1590_._364_._peg_._481 | -
isoheptadecanoyl-lipoteichoic acid synthesis (n=24), unlinked, D-alanine substituted | 24 ATP + 24 D-Alanine + Isoheptadecanoyllipoteichoic acid (n=24), linked, unsubstituted -> 24 PPi + 24 AMP + 48 H+ + Isoheptadecanoyllipoteichoic acid (n=24), linked, D-alanine substituted | cytosol | - | 1590_._364_._peg_._2798 or 1590_._364_._peg_._727 | -
isoheptadecanoyl-lipoteichoic acid synthesis (n=24), linked, N-acetylglucosamine substituted | 24 UDP-N-acetylglucosamine + Isoheptadecanoyllipoteichoic acid (n=24), linked, unsubstituted -> 24 UDP + Isoheptadecanoyllipoteichoic acid (n=24), linked, N-acetyl-D-glucosamine | cytosol | 2.7.8.- | - | -
anteisoheptadecanoyl-CDPdiacylglycerol-serine O-phosphatidyltransferase | L-Serine + CDP-1,2-dianteisoheptadecanoylglycerol -> CMP + 2 H+ + Dianteisoheptadecanoylphosphatidylserine | cytosol | 2.7.8.8 | - | -
anteisoheptadecanoyl-phosphatidylserine decarboxylase | 2 H+ + Dianteisoheptadecanoylphosphatidylserine -> CO2 + Dianteisoheptadecanoylphosphatidylethanolamine | cytosol | 4.1.1.65 | - | -
anteisoheptadecanoyl-phosphatidic acid phosphatase | H2O + 1,2-dianteisoheptadecanoyl-sn-glycerol 3-phosphate -> Phosphate + H+ + 1,2-Dianteisoheptadecanoyl-sn-glycerol | cytosol | 3.1.3.4 | - | -
anteisoheptadecanoyl-UDP-glucosyltransferase (monoglucosyl) | UDP-glucose + 1,2-Dianteisoheptadecanoyl-sn-glycerol -> UDP + Monoglucosyl-1,2 dianteisoheptadecanoylglycerol | cytosol | - | - | -
anteisoheptadecanoyl-UDP-glucosyltransferase (diglucosyl) | UDP-glucose + Monoglucosyl-1,2 dianteisoheptadecanoylglycerol -> UDP + Diglucosyl-1,2 dianteisoheptadecanoylglycerol | cytosol | - | - | -
anteisoheptadecanoyl-lipoteichoic acid synthesis (n=24), linked, unsubstituted | 24 CDPglycerol + Diglucosyl-1,2 dianteisoheptadecanoylglycerol -> 24 CMP + 24 H+ + Anteisoheptadecanoyllipoteichoic acid (n=24), linked, unsubstituted | cytosol | 2.7.8.12 | - | -
anteisoheptadecanoyl-lipoteichoic acid synthesis (n=24), linked, glucose substituted | 24 UDP-glucose + Anteisoheptadecanoyllipoteichoic acid (n=24), linked, unsubstituted <-> 24 UDP + Anteisoheptadecanoyllipoteichoic acid (n=24), linked, glucose substituted | cytosol | 2.4.1.52 | 1590_._364_._peg_._470 or 1590_._364_._peg_._471 or 1590_._364_._peg_._472 or 1590_._364_._peg_._473 or 1590_._364_._peg_._474 or 1590_._364_._peg_._481 | -
anteisoheptadecanoyl-lipoteichoic acid synthesis (n=24), unlinked, D-alanine substituted | 24 ATP + 24 D-Alanine + Anteisoheptadecanoyllipoteichoic acid (n=24), linked, unsubstituted -> 24 PPi + 24 AMP + 48 H+ + Anteisoheptadecanoyllipoteichoic acid (n=24), linked, D-alanine substituted | cytosol | - | 1590_._364_._peg_._2798 or 1590_._364_._peg_._727 | -
anteisoheptadecanoyl-lipoteichoic acid synthesis (n=24), linked, N-acetylglucosamine substituted | 24 UDP-N-acetylglucosamine + Anteisoheptadecanoyllipoteichoic acid (n=24), linked, unsubstituted -> 24 UDP + Anteisoheptadecanoyllipoteichoic acid (n=24), linked, N-acetyl-D-glucosamine | cytosol | 2.7.8.- | - | -
12-methyl-tetra-decanoyl-ACP:[acyl-carrier-protein] transferase | CoA + 2 H+ + 12-methyl-tetra-decanoyl-ACP <-> fa4coa + ACP | cytosol | 2.3.1.0 | 1590_._364_._peg_._1944 | -
12-methyl-tridecanoyl-ACP:[acyl-carrier-protein] transferase | CoA + 2 H+ + 12-methyl-tridecanoyl-ACP <-> fa1coa + ACP | cytosol | 2.3.1.0 | 1590_._364_._peg_._1944 | -
15-methyl-hexa-decanoyl-ACP:[acyl-carrier-protein] transferase | CoA + 2 H+ + 15-methyl-hexa-decanoyl-ACP <-> fa11coa + ACP | cytosol | 2.3.1.0 | 1590_._364_._peg_._1944 | -
14-methyl-pentadecanoyl-ACP:[acyl-carrier-protein] transferase | CoA + 2 H+ + 14-methyl-pentadecanoyl-ACP <-> fa6coa + ACP | cytosol | 2.3.1.0 | 1590_._364_._peg_._1944 | -
3-methylbutanoyl-CoA:[acyl-carrier-protein] transferase | Isovaleryl-CoA + ACP <-> CoA + H+ + isovaleryl-ACP | cytosol | 2.3.1.0 | 1590_._364_._peg_._1944 | -
3-methylbutanoyl-ACP:malonyl-[acyl-carrier-protein] C-acyltransferase (decarboxylating) | Malonyl-acyl-carrierprotein- + isovaleryl-ACP -> CO2 + ACP + 5-methyl-3-oxo-hexanoyl-ACP | cytosol | 2.3.1.0 | (1590_._364_._peg_._1825 or 1590_._364_._peg_._1946) and 1590_._364_._peg_._1942 | -
5-methyl-3-oxo-hexanoyl-ACP:NADP+ oxidoreductase | NADPH + H+ + 5-methyl-3-oxo-hexanoyl-ACP -> NADP + 5-methyl-3-hydroxy-hexanoyl-ACP | cytosol | 1.1.1.0 | - | -
5-methyl-3-hydroxy-hexanoyl-ACP hydro-lyase | 5-methyl-3-hydroxy-hexanoyl-ACP -> H2O + 5-methyl-trans-hex-2-enoyl-ACP | cytosol | 4.2.1.0 | - | -
5-methyl-trans-hex-2-enoyl-ACP:NAD+ oxidoreductase (A-specific) | NADH + H+ + 5-methyl-trans-hex-2-enoyl-ACP -> NAD + 5-methyl-hexanoyl-ACP | cytosol | 1.3.1.0 | 1590_._364_._peg_._1936 | -
5-methyl-hexanoyl-ACP:malonyl-[acyl-carrier-protein] C-acyltransferase (decarboxylating) | Malonyl-acyl-carrierprotein- + 5-methyl-hexanoyl-ACP -> CO2 + ACP + 7-methyl-3-oxo-octanoyl-ACP | cytosol | 2.3.1.0 | (1590_._364_._peg_._1825 or 1590_._364_._peg_._1946) and 1590_._364_._peg_._1942 | -
7-methyl-3-oxo-octanoyl-ACP:NADP+ oxidoreductase | NADPH + H+ + 7-methyl-3-oxo-octanoyl-ACP -> NADP + 7-methyl-3-hydroxy-octanoyl-ACP | cytosol | 1.1.1.0 | - | -
7-methyl-3-hydroxy-octanoyl-ACP hydro-lyase | 7-methyl-3-hydroxy-octanoyl-ACP -> H2O + 7-methyl-trans-oct-2-enoyl-ACP | cytosol | 4.2.1.0 | - | -
7-methyl-trans-oct-2-enoyl-ACP:NAD+ oxidoreductase (A-specific) | NADH + H+ + 7-methyl-trans-oct-2-enoyl-ACP -> NAD + 7-methyl-octanoyl-ACP | cytosol | 1.3.1.0 | 1590_._364_._peg_._1936 | -
7-methyl-octanoyl-ACP:malonyl-[acyl-carrier-protein] C-acyltransferase (decarboxylating) | Malonyl-acyl-carrierprotein- + 7-methyl-octanoyl-ACP -> CO2 + ACP + 9-methyl-3-oxo-decanoyl-ACP | cytosol | 2.3.1.0 | (1590_._364_._peg_._1825 or 1590_._364_._peg_._1946) and 1590_._364_._peg_._1942 | -
9-methyl-3-oxo-decanoyl-ACP:NADP+ oxidoreductase | NADPH + H+ + 9-methyl-3-oxo-decanoyl-ACP -> NADP + 9-methyl-3-hydroxy-decanoyl-ACP | cytosol | 1.1.1.0 | - | -
9-methyl-3-hydroxy-decanoyl-ACP hydro-lyase | 9-methyl-3-hydroxy-decanoyl-ACP -> H2O + 9-methyl-trans-dec-2-enoyl-ACP | cytosol | 4.2.1.0 | - | -
9-methyl-trans-dec-2-enoyl-ACP:NAD+ oxidoreductase (A-specific) | NADH + H+ + 9-methyl-trans-dec-2-enoyl-ACP -> NAD + 9-methyl-decanoyl-ACP | cytosol | 1.3.1.0 | 1590_._364_._peg_._1936 | -
9-methyl-decanoyl-ACP:malonyl-[acyl-carrier-protein] C-acyltransferase (decarboxylating) | Malonyl-acyl-carrierprotein- + 9-methyl-decanoyl-ACP -> CO2 + ACP + 11-methyl-3-oxo-dodecanoyl-ACP | cytosol | 2.3.1.0 | (1590_._364_._peg_._1825 or 1590_._364_._peg_._1946) and 1590_._364_._peg_._1942 | -
11-methyl-3-oxo-dodecanoyl-ACP:NADP+ oxidoreductase | NADPH + H+ + 11-methyl-3-oxo-dodecanoyl-ACP -> NADP + 11-methyl-3-hydroxy-dodecanoyl-ACP | cytosol | 1.1.1.0 | - | -
11-methyl-3-hydroxy-dodecanoyl-ACP hydro-lyase | 11-methyl-3-hydroxy-dodecanoyl-ACP -> H2O + 11-methyl-trans-dodec-2-enoyl-ACP | cytosol | 4.2.1.0 | - | -
11-methyl-trans-dodec-2-enoyl-ACP:NAD+ oxidoreductase (A-specific) | NADH + H+ + 11-methyl-trans-dodec-2-enoyl-ACP -> NAD + 11-methyl-dodecanoyl-ACP | cytosol | 1.3.1.0 | 1590_._364_._peg_._1936 | -
11-methyl-dodecanoyl-ACP:malonyl-[acyl-carrier-protein] C-acyltransferase (decarboxylating) | Malonyl-acyl-carrierprotein- + 11-methyl-dodecanoyl-ACP -> CO2 + ACP + 13-methyl-3-oxo-tetra-decanoyl-ACP | cytosol | 2.3.1.0 | (1590_._364_._peg_._1825 or 1590_._364_._peg_._1946) and 1590_._364_._peg_._1942 | -
13-methyl-3-oxo-tetra-decanoyl-ACP:NADP+ oxidoreductase | NADPH + H+ + 13-methyl-3-oxo-tetra-decanoyl-ACP -> NADP + 13-methyl-3-hydroxy-tetra-decanoyl-ACP | cytosol | 1.1.1.0 | - | -
13-methyl-3-hydroxy-tetra-decanoyl-ACP hydro-lyase | 13-methyl-3-hydroxy-tetra-decanoyl-ACP -> H2O + 13-methyl-trans-tetra-dec-2-enoyl-ACP | cytosol | 4.2.1.0 | - | -
13-methyl-trans-tetra-dec-2-enoyl-ACP:NAD+ oxidoreductase (A-specific) | NADH + H+ + 13-methyl-trans-tetra-dec-2-enoyl-ACP -> NAD + 13-methyl-tetra-decanoyl-ACP | cytosol | 1.3.1.0 | 1590_._364_._peg_._1936 | -
13-methyl-tetra-decanoyl-ACP:malonyl-[acyl-carrier-protein] C-acyltransferase (decarboxylating) | Malonyl-acyl-carrierprotein- + 13-methyl-tetra-decanoyl-ACP -> CO2 + ACP + 15-methyl-3-oxo-hexa-decanoyl-ACP | cytosol | 2.3.1.0 | (1590_._364_._peg_._1825 or 1590_._364_._peg_._1946) and 1590_._364_._peg_._1942 | -
15-methyl-3-oxo-hexa-decanoyl-ACP:NADP+ oxidoreductase | NADPH + H+ + 15-methyl-3-oxo-hexa-decanoyl-ACP -> NADP + 15-methyl-3-hydroxy-hexa-decanoyl-ACP | cytosol | 1.1.1.0 | - | -
15-methyl-3-hydroxy-hexa-decanoyl-ACP hydro-lyase | 15-methyl-3-hydroxy-hexa-decanoyl-ACP -> H2O + 15-methyl-trans-hexa-dec-2-enoyl-ACP | cytosol | 4.2.1.0 | - | -
15-methyl-trans-hexa-dec-2-enoyl-ACP:NAD+ oxidoreductase (A-specific) | NADH + H+ + 15-methyl-trans-hexa-dec-2-enoyl-ACP -> NAD + 15-methyl-hexa-decanoyl-ACP | cytosol | 1.3.1.0 | 1590_._364_._peg_._1936 | -
4-methyl-3-oxo-hexanoyl-ACP:NADP+ oxidoreductase | NADPH + H+ + 4-methyl-3-oxo-hexanoyl-ACP -> NADP + 4-methyl-3-hydroxy-hexanoyl-ACP | cytosol | 1.1.1.0 | - | -
4-methyl-3-hydroxy-hexanoyl-ACP hydro-lyase | 4-methyl-3-hydroxy-hexanoyl-ACP -> H2O + 4-methyl-trans-hex-2-enoyl-ACP | cytosol | 4.2.1.0 | - | -
4-methyl-trans-hex-2-enoyl-ACP:NAD+ oxidoreductase (A-specific) | NADH + H+ + 4-methyl-trans-hex-2-enoyl-ACP -> NAD + 4-methyl-hexanoyl-ACP | cytosol | 1.3.1.0 | 1590_._364_._peg_._1936 | -
4-methyl-hexanoyl-ACP:malonyl-[acyl-carrier-protein] C-acyltransferase (decarboxylating) | Malonyl-acyl-carrierprotein- + 4-methyl-hexanoyl-ACP -> CO2 + ACP + 6-methyl-3-oxo-octanoyl-ACP | cytosol | 2.3.1.0 | (1590_._364_._peg_._1825 or 1590_._364_._peg_._1946) and 1590_._364_._peg_._1942 | -
6-methyl-3-oxo-octanoyl-ACP:NADP+ oxidoreductase | NADPH + H+ + 6-methyl-3-oxo-octanoyl-ACP -> NADP + 6-methyl-3-hydroxy-octanoyl-ACP | cytosol | 1.1.1.0 | - | -
6-methyl-3-hydroxy-octanoyl-ACP hydro-lyase | 6-methyl-3-hydroxy-octanoyl-ACP -> H2O + 6-methyl-trans-oct-2-enoyl-ACP | cytosol | 4.2.1.0 | - | -
6-methyl-trans-oct-2-enoyl-ACP:NAD+ oxidoreductase (A-specific) | NADH + H+ + 6-methyl-trans-oct-2-enoyl-ACP -> NAD + 6-methyl-octanoyl-ACP | cytosol | 1.3.1.0 | 1590_._364_._peg_._1936 | -
6-methyl-octanoyl-ACP:malonyl-[acyl-carrier-protein] C-acyltransferase (decarboxylating) | Malonyl-acyl-carrierprotein- + 6-methyl-octanoyl-ACP -> CO2 + ACP + 8-methyl-3-oxo-decanoyl-ACP | cytosol | 2.3.1.0 | (1590_._364_._peg_._1825 or 1590_._364_._peg_._1946) and 1590_._364_._peg_._1942 | -
8-methyl-3-oxo-decanoyl-ACP:NADP+ oxidoreductase | NADPH + H+ + 8-methyl-3-oxo-decanoyl-ACP -> NADP + 8-methyl-3-hydroxy-decanoyl-ACP | cytosol | 1.1.1.0 | - | -
8-methyl-3-hydroxy-decanoyl-ACP hydro-lyase | 8-methyl-3-hydroxy-decanoyl-ACP -> H2O + 8-methyl-trans-dec-2-enoyl-ACP | cytosol | 4.2.1.0 | - | -
8-methyl-trans-dec-2-enoyl-ACP:NAD+ oxidoreductase (A-specific) | NADH + H+ + 8-methyl-trans-dec-2-enoyl-ACP -> NAD + 8-methyl-decanoyl-ACP | cytosol | 1.3.1.0 | 1590_._364_._peg_._1936 | -
8-methyl-decanoyl-ACP:malonyl-[acyl-carrier-protein] C-acyltransferase (decarboxylating) | Malonyl-acyl-carrierprotein- + 8-methyl-decanoyl-ACP -> CO2 + ACP + 10-methyl-3-oxo-dodecanoyl-ACP | cytosol | 2.3.1.0 | (1590_._364_._peg_._1825 or 1590_._364_._peg_._1946) and 1590_._364_._peg_._1942 | -
10-methyl-3-oxo-dodecanoyl-ACP:NADP+ oxidoreductase | NADPH + H+ + 10-methyl-3-oxo-dodecanoyl-ACP -> NADP + 10-methyl-3-hydroxy-dodecanoyl-ACP | cytosol | 1.1.1.0 | - | -
10-methyl-3-hydroxy-dodecanoyl-ACP hydro-lyase | 10-methyl-3-hydroxy-dodecanoyl-ACP -> H2O + 10-methyl-trans-dodec-2-enoyl-ACP | cytosol | 4.2.1.0 | - | -
10-methyl-trans-dodec-2-enoyl-ACP:NAD+ oxidoreductase (A-specific) | NADH + H+ + 10-methyl-trans-dodec-2-enoyl-ACP -> NAD + 10-methyl-dodecanoyl-ACP | cytosol | 1.3.1.0 | 1590_._364_._peg_._1936 | -
10-methyl-dodecanoyl-ACP:malonyl-[acyl-carrier-protein] C-acyltransferase (decarboxylating) | Malonyl-acyl-carrierprotein- + 10-methyl-dodecanoyl-ACP -> CO2 + ACP + 12-methyl-3-oxo-tetra-decanoyl-ACP | cytosol | 2.3.1.0 | (1590_._364_._peg_._1825 or 1590_._364_._peg_._1946) and 1590_._364_._peg_._1942 | -